Reactions with no subsystem in Saccharomyces cerevisiae S288C (part 15 of 84)
Subsystem of RBA model of The Consensus Genome-Scale Metabolic Model of Yeast (SchubertP/DeleteriousGenes), a genome-scale metabolic model of Saccharomyces cerevisiae S288C. It holds 5178 reactions and 1384 genes.

reaction | equation | compartment | EC | gene rule | PMID
PROD_YDR025W: production reaction for YDR025W (µmol) | 0.01 Ala-tRNA(Ala) + 0.312 GTP + 0.468 H2O + 0.002 Cys-tRNA(Cys) + 0.002 Asp-tRNA(Asp) + 0.004 Glu-tRNA(Glu) + 0.008 Phe-tRNA(Phe) + 0.009 Gly-tRNA(Gly) + 0.005 His-tRNA(His) + 0.01 Ile-tRNA(Ile) + 0.02 Lys-tRNA(Lys) + 0.005 Leu-tRNA(Leu) + 0.002 Met-tRNA(Met) + 0.007 Asn-tRNA(Asn) + 0.008 Pro-tRNA(Pro) + 0.006 Gln-tRNA(Gln) + 0.012 Arg-tRNA(Arg) + 0.009 Ser-tRNA(Ser) + 0.013 Thr-tRNA(Thr) + 0.017 Val-tRNA(Val) + 0.001 Trp-tRNA(Trp) + 0.006 Tyr-tRNA(Tyr) + 0.156 ATP → 0.01 tRNA(Ala) + 0.312 GDP + 0.468 phosphate + 0.624 H+ + 0.002 tRNA(Cys) + 0.002 tRNA(Asp) + 0.004 tRNA(Glu) + 0.008 tRNA(Phe) + 0.009 tRNA(Gly) + 0.005 tRNA(His) + 0.01 tRNA(Ile) + 0.02 tRNA(Lys) + 0.005 tRNA(Leu) + 0.002 tRNA(Met) + 0.007 tRNA(Asn) + 0.008 tRNA(Pro) + 0.006 tRNA(Gln) + 0.012 tRNA(Arg) + 0.009 tRNA(Ser) + 0.013 tRNA(Thr) + 0.017 tRNA(Val) + 0.001 tRNA(Trp) + 0.006 tRNA(Tyr) + 0.156 capacity pm_translation + 0.156 ADP + 0.0078 capacity pm_folding + macromolecule YDR025W (P0CX47) | cytoplasm | - | - | -
PROD_YDR035W: production reaction for YDR035W (µmol) | 0.023 Ala-tRNA(Ala) + 0.74 GTP + 1.11 H2O + 0.008 Cys-tRNA(Cys) + 0.028 Asp-tRNA(Asp) + 0.025 Glu-tRNA(Glu) + 0.012 Phe-tRNA(Phe) + 0.033 Gly-tRNA(Gly) + 0.007 His-tRNA(His) + 0.029 Ile-tRNA(Ile) + 0.033 Lys-tRNA(Lys) + 0.035 Leu-tRNA(Leu) + 0.008 Met-tRNA(Met) + 0.019 Asn-tRNA(Asn) + 0.014 Pro-tRNA(Pro) + 0.012 Gln-tRNA(Gln) + 0.02 Arg-tRNA(Arg) + 0.022 Ser-tRNA(Ser) + 0.017 Thr-tRNA(Thr) + 0.015 Val-tRNA(Val) + 0.003 Trp-tRNA(Trp) + 0.007 Tyr-tRNA(Tyr) + 0.37 ATP → 0.023 tRNA(Ala) + 0.74 GDP + 1.11 phosphate + 1.48 H+ + 0.008 tRNA(Cys) + 0.028 tRNA(Asp) + 0.025 tRNA(Glu) + 0.012 tRNA(Phe) + 0.033 tRNA(Gly) + 0.007 tRNA(His) + 0.029 tRNA(Ile) + 0.033 tRNA(Lys) + 0.035 tRNA(Leu) + 0.008 tRNA(Met) + 0.019 tRNA(Asn) + 0.014 tRNA(Pro) + 0.012 tRNA(Gln) + 0.02 tRNA(Arg) + 0.022 tRNA(Ser) + 0.017 tRNA(Thr) + 0.015 tRNA(Val) + 0.003 tRNA(Trp) + 0.007 tRNA(Tyr) + 0.37 capacity pm_translation + 0.37 ADP + 0.0185 capacity pm_folding + macromolecule YDR035W (P14843) | cytoplasm | - | - | -
V_EC_DDPAm_iso2: DDPAm_iso2_enzyme concentration (µmol) | macromolecule YDR035W (P14843) [cytoplasm] + 12.8129 fwd efficiency DDPAm_iso2_enzyme [cytoplasm] → 0.37 compartment density for c [cytoplasm] + 0.37 compartment density for cell [cell] | several | - | ARO3 | -
V_EC_DDPA_iso2: DDPA_iso2_enzyme concentration (µmol) | macromolecule YDR035W (P14843) [cytoplasm] + 21.024 fwd efficiency DDPA_iso2_enzyme [cytoplasm] → 0.37 compartment density for c [cytoplasm] + 0.37 compartment density for cell [cell] | several | - | ARO3 | -
PROD_YDR036C: production reaction for YDR036C (µmol) | 0.034 Ala-tRNA(Ala) [cytoplasm] + GTP [cytoplasm] + 2 H2O [cytoplasm] + 0.008 Cys-tRNA(Cys) [cytoplasm] + 0.021 Asp-tRNA(Asp) [cytoplasm] + 0.031 Glu-tRNA(Glu) [cytoplasm] + 0.026 Phe-tRNA(Phe) [cytoplasm] + 0.022 Gly-tRNA(Gly) [cytoplasm] + 0.006 His-tRNA(His) [cytoplasm] + 0.027 Ile-tRNA(Ile) [cytoplasm] + 0.036 Lys-tRNA(Lys) [cytoplasm] + 0.046 Leu-tRNA(Leu) [cytoplasm] + 0.015 Met-tRNA(Met) [cytoplasm] + 0.033 Asn-tRNA(Asn) [cytoplasm] + 0.024 Pro-tRNA(Pro) [cytoplasm] + 0.02 Gln-tRNA(Gln) [cytoplasm] + 0.021 Arg-tRNA(Arg) [cytoplasm] + 0.04 Ser-tRNA(Ser) [cytoplasm] + 0.041 Thr-tRNA(Thr) [cytoplasm] + 0.028 Val-tRNA(Val) [cytoplasm] + 0.004 Trp-tRNA(Trp) [cytoplasm] + 0.017 Tyr-tRNA(Tyr) [cytoplasm] + ATP [cytoplasm] + 0.5 ATP [mitochondrion] + 0.5 H2O [mitochondrion] → 0.034 tRNA(Ala) [cytoplasm] + GDP [cytoplasm] + 2 phosphate [cytoplasm] + 2.5 H+ [cytoplasm] + 0.008 tRNA(Cys) [cytoplasm] + 0.021 tRNA(Asp) [cytoplasm] + 0.031 tRNA(Glu) [cytoplasm] + 0.026 tRNA(Phe) [cytoplasm] + 0.022 tRNA(Gly) [cytoplasm] + 0.006 tRNA(His) [cytoplasm] + 0.027 tRNA(Ile) [cytoplasm] + 0.036 tRNA(Lys) [cytoplasm] + 0.046 tRNA(Leu) [cytoplasm] + 0.015 tRNA(Met) [cytoplasm] + 0.033 tRNA(Asn) [cytoplasm] + 0.024 tRNA(Pro) [cytoplasm] + 0.02 tRNA(Gln) [cytoplasm] + 0.021 tRNA(Arg) [cytoplasm] + 0.04 tRNA(Ser) [cytoplasm] + 0.041 tRNA(Thr) [cytoplasm] + 0.028 tRNA(Val) [cytoplasm] + 0.004 tRNA(Trp) [cytoplasm] + 0.017 tRNA(Tyr) [cytoplasm] + 0.5 capacity pm_translation [cytoplasm] + ADP [cytoplasm] + 0.025 capacity pm_folding [cytoplasm] + 0.025 capacity pm_tom_translocation [cytoplasm] + 0.5 ADP [mitochondrion] + 0.5 phosphate [mitochondrion] + 0.5 H+ [mitochondrion] + 0.025 capacity pm_tim23_translocation [cytoplasm] + macromolecule YDR036C (P28817) [mitochondrion] | several | - | - | -
V_EC_r_4762: r_4762_enzyme concentration (µmol) | macromolecule YDR036C (P28817) [mitochondrion] + 17.1 fwd efficiency r_4762_enzyme [cytoplasm] + 17.1 rev efficiency r_4762_enzyme [cytoplasm] → 0.5 compartment density for m [mitochondrion] + 0.5 compartment density for cell [cell] | several | - | EHD3 | -
V_EC_r_4223: r_4223_enzyme concentration (µmol) | macromolecule YDR036C (P28817) [mitochondrion] + 19.458 fwd efficiency r_4223_enzyme [cytoplasm] → 0.5 compartment density for m [mitochondrion] + 0.5 compartment density for cell [cell] | several | - | EHD3 | -
PROD_YDR037W: production reaction for YDR037W (µmol) | 0.037 Ala-tRNA(Ala) + 1.182 GTP + 1.773 H2O + 0.009 Cys-tRNA(Cys) + 0.041 Asp-tRNA(Asp) + 0.055 Glu-tRNA(Glu) + 0.03 Phe-tRNA(Phe) + 0.033 Gly-tRNA(Gly) + 0.016 His-tRNA(His) + 0.028 Ile-tRNA(Ile) + 0.048 Lys-tRNA(Lys) + 0.052 Leu-tRNA(Leu) + 0.02 Met-tRNA(Met) + 0.021 Asn-tRNA(Asn) + 0.033 Pro-tRNA(Pro) + 0.026 Gln-tRNA(Gln) + 0.035 Arg-tRNA(Arg) + 0.023 Ser-tRNA(Ser) + 0.029 Thr-tRNA(Thr) + 0.033 Val-tRNA(Val) + 0.002 Trp-tRNA(Trp) + 0.02 Tyr-tRNA(Tyr) + 0.591 ATP → 0.037 tRNA(Ala) + 1.182 GDP + 1.773 phosphate + 2.364 H+ + 0.009 tRNA(Cys) + 0.041 tRNA(Asp) + 0.055 tRNA(Glu) + 0.03 tRNA(Phe) + 0.033 tRNA(Gly) + 0.016 tRNA(His) + 0.028 tRNA(Ile) + 0.048 tRNA(Lys) + 0.052 tRNA(Leu) + 0.02 tRNA(Met) + 0.021 tRNA(Asn) + 0.033 tRNA(Pro) + 0.026 tRNA(Gln) + 0.035 tRNA(Arg) + 0.023 tRNA(Ser) + 0.029 tRNA(Thr) + 0.033 tRNA(Val) + 0.002 tRNA(Trp) + 0.02 tRNA(Tyr) + 0.591 capacity pm_translation + 0.591 ADP + 0.02955 capacity pm_folding + macromolecule YDR037W (P15180) | cytoplasm | - | - | -
V_EC_LYSTRS: LYSTRS_enzyme concentration (µmol) | macromolecule YDR037W (P15180) [cytoplasm] + 14.4872 fwd efficiency LYSTRS_enzyme [cytoplasm] → 0.591 compartment density for c [cytoplasm] + 0.591 compartment density for cell [cell] | several | - | KRS1 | -
PROD_YDR038C: production reaction for YDR038C (µmol) | 0.08 Ala-tRNA(Ala) [cytoplasm] + 2.182 GTP [cytoplasm] + 7.637 H2O [cytoplasm] + 0.016 Cys-tRNA(Cys) [cytoplasm] + 0.07 Asp-tRNA(Asp) [cytoplasm] + 0.061 Glu-tRNA(Glu) [cytoplasm] + 0.052 Phe-tRNA(Phe) [cytoplasm] + 0.072 Gly-tRNA(Gly) [cytoplasm] + 0.02 His-tRNA(His) [cytoplasm] + 0.081 Ile-tRNA(Ile) [cytoplasm] + 0.063 Lys-tRNA(Lys) [cytoplasm] + 0.09 Leu-tRNA(Leu) [cytoplasm] + 0.029 Met-tRNA(Met) [cytoplasm] + 0.06 Asn-tRNA(Asn) [cytoplasm] + 0.037 Pro-tRNA(Pro) [cytoplasm] + 0.028 Gln-tRNA(Gln) [cytoplasm] + 0.041 Arg-tRNA(Arg) [cytoplasm] + 0.094 Ser-tRNA(Ser) [cytoplasm] + 0.069 Thr-tRNA(Thr) [cytoplasm] + 0.087 Val-tRNA(Val) [cytoplasm] + 0.016 Trp-tRNA(Trp) [cytoplasm] + 0.025 Tyr-tRNA(Tyr) [cytoplasm] + 0.001 Mg(2+) [cytoplasm] + 5.455 ATP [cytoplasm] + 0.001 GPI anchored protein (1 short and 1 long chain FAs) [endoplasmic reticulum] + 0.002 protein N-glycosylated [cell envelope] → 0.08 tRNA(Ala) [cytoplasm] + 2.182 GDP [cytoplasm] + 7.637 phosphate [cytoplasm] + 8.728 H+ [cytoplasm] + 0.016 tRNA(Cys) [cytoplasm] + 0.07 tRNA(Asp) [cytoplasm] + 0.061 tRNA(Glu) [cytoplasm] + 0.052 tRNA(Phe) [cytoplasm] + 0.072 tRNA(Gly) [cytoplasm] + 0.02 tRNA(His) [cytoplasm] + 0.081 tRNA(Ile) [cytoplasm] + 0.063 tRNA(Lys) [cytoplasm] + 0.09 tRNA(Leu) [cytoplasm] + 0.029 tRNA(Met) [cytoplasm] + 0.06 tRNA(Asn) [cytoplasm] + 0.037 tRNA(Pro) [cytoplasm] + 0.028 tRNA(Gln) [cytoplasm] + 0.041 tRNA(Arg) [cytoplasm] + 0.094 tRNA(Ser) [cytoplasm] + 0.069 tRNA(Thr) [cytoplasm] + 0.087 tRNA(Val) [cytoplasm] + 0.016 tRNA(Trp) [cytoplasm] + 0.025 tRNA(Tyr) [cytoplasm] + 1.091 capacity pm_translation [cytoplasm] + 5.455 ADP [cytoplasm] + 0.05455 capacity pm_folding [cytoplasm] + 0.003 protein [endoplasmic reticulum] + 1.091 capacity pm_secretion [cytoplasm] + macromolecule YDR038C (Q12691) [cell envelope] | several | - | - | -
V_EC_NAabcO_iso1: NAabcO_iso1_enzyme concentration (µmol) | macromolecule YDR038C (Q12691) [cell envelope] + 4.5 fwd efficiency NAabcO_iso1_enzyme [cytoplasm] → 1.091 compartment density for ce [cell envelope] + 1.091 compartment density for cell [cell] | several | - | ENA5 | -
PROD_YDR039C: production reaction for YDR039C (µmol) | 0.08 Ala-tRNA(Ala) [cytoplasm] + 2.182 GTP [cytoplasm] + 7.637 H2O [cytoplasm] + 0.016 Cys-tRNA(Cys) [cytoplasm] + 0.07 Asp-tRNA(Asp) [cytoplasm] + 0.061 Glu-tRNA(Glu) [cytoplasm] + 0.052 Phe-tRNA(Phe) [cytoplasm] + 0.073 Gly-tRNA(Gly) [cytoplasm] + 0.02 His-tRNA(His) [cytoplasm] + 0.082 Ile-tRNA(Ile) [cytoplasm] + 0.063 Lys-tRNA(Lys) [cytoplasm] + 0.089 Leu-tRNA(Leu) [cytoplasm] + 0.029 Met-tRNA(Met) [cytoplasm] + 0.061 Asn-tRNA(Asn) [cytoplasm] + 0.038 Pro-tRNA(Pro) [cytoplasm] + 0.028 Gln-tRNA(Gln) [cytoplasm] + 0.041 Arg-tRNA(Arg) [cytoplasm] + 0.09 Ser-tRNA(Ser) [cytoplasm] + 0.07 Thr-tRNA(Thr) [cytoplasm] + 0.087 Val-tRNA(Val) [cytoplasm] + 0.016 Trp-tRNA(Trp) [cytoplasm] + 0.025 Tyr-tRNA(Tyr) [cytoplasm] + 0.001 Mg(2+) [cytoplasm] + 5.455 ATP [cytoplasm] + 0.001 GPI anchored protein (1 short and 1 long chain FAs) [endoplasmic reticulum] + 0.002 protein N-glycosylated [cell envelope] → 0.08 tRNA(Ala) [cytoplasm] + 2.182 GDP [cytoplasm] + 7.637 phosphate [cytoplasm] + 8.728 H+ [cytoplasm] + 0.016 tRNA(Cys) [cytoplasm] + 0.07 tRNA(Asp) [cytoplasm] + 0.061 tRNA(Glu) [cytoplasm] + 0.052 tRNA(Phe) [cytoplasm] + 0.073 tRNA(Gly) [cytoplasm] + 0.02 tRNA(His) [cytoplasm] + 0.082 tRNA(Ile) [cytoplasm] + 0.063 tRNA(Lys) [cytoplasm] + 0.089 tRNA(Leu) [cytoplasm] + 0.029 tRNA(Met) [cytoplasm] + 0.061 tRNA(Asn) [cytoplasm] + 0.038 tRNA(Pro) [cytoplasm] + 0.028 tRNA(Gln) [cytoplasm] + 0.041 tRNA(Arg) [cytoplasm] + 0.09 tRNA(Ser) [cytoplasm] + 0.07 tRNA(Thr) [cytoplasm] + 0.087 tRNA(Val) [cytoplasm] + 0.016 tRNA(Trp) [cytoplasm] + 0.025 tRNA(Tyr) [cytoplasm] + 1.091 capacity pm_translation [cytoplasm] + 5.455 ADP [cytoplasm] + 0.05455 capacity pm_folding [cytoplasm] + 0.003 protein [endoplasmic reticulum] + 1.091 capacity pm_secretion [cytoplasm] + macromolecule YDR039C (Q01896) [cell envelope] | several | - | - | -
V_EC_NAabcO_iso2: NAabcO_iso2_enzyme concentration (µmol) | macromolecule YDR039C (Q01896) [cell envelope] + 4.5 fwd efficiency NAabcO_iso2_enzyme [cytoplasm] → 1.091 compartment density for ce [cell envelope] + 1.091 compartment density for cell [cell] | several | - | ENA2 | -
PROD_YDR040C: production reaction for YDR040C (µmol) | 0.079 Ala-tRNA(Ala) [cytoplasm] + 2.182 GTP [cytoplasm] + 7.637 H2O [cytoplasm] + 0.016 Cys-tRNA(Cys) [cytoplasm] + 0.07 Asp-tRNA(Asp) [cytoplasm] + 0.06 Glu-tRNA(Glu) [cytoplasm] + 0.053 Phe-tRNA(Phe) [cytoplasm] + 0.074 Gly-tRNA(Gly) [cytoplasm] + 0.022 His-tRNA(His) [cytoplasm] + 0.083 Ile-tRNA(Ile) [cytoplasm] + 0.063 Lys-tRNA(Lys) [cytoplasm] + 0.089 Leu-tRNA(Leu) [cytoplasm] + 0.03 Met-tRNA(Met) [cytoplasm] + 0.061 Asn-tRNA(Asn) [cytoplasm] + 0.038 Pro-tRNA(Pro) [cytoplasm] + 0.028 Gln-tRNA(Gln) [cytoplasm] + 0.039 Arg-tRNA(Arg) [cytoplasm] + 0.088 Ser-tRNA(Ser) [cytoplasm] + 0.072 Thr-tRNA(Thr) [cytoplasm] + 0.085 Val-tRNA(Val) [cytoplasm] + 0.016 Trp-tRNA(Trp) [cytoplasm] + 0.025 Tyr-tRNA(Tyr) [cytoplasm] + 0.001 Mg(2+) [cytoplasm] + 5.455 ATP [cytoplasm] + 0.001 GPI anchored protein (1 short and 1 long chain FAs) [endoplasmic reticulum] + 0.002 protein N-glycosylated [cell envelope] → 0.079 tRNA(Ala) [cytoplasm] + 2.182 GDP [cytoplasm] + 7.637 phosphate [cytoplasm] + 8.728 H+ [cytoplasm] + 0.016 tRNA(Cys) [cytoplasm] + 0.07 tRNA(Asp) [cytoplasm] + 0.06 tRNA(Glu) [cytoplasm] + 0.053 tRNA(Phe) [cytoplasm] + 0.074 tRNA(Gly) [cytoplasm] + 0.022 tRNA(His) [cytoplasm] + 0.083 tRNA(Ile) [cytoplasm] + 0.063 tRNA(Lys) [cytoplasm] + 0.089 tRNA(Leu) [cytoplasm] + 0.03 tRNA(Met) [cytoplasm] + 0.061 tRNA(Asn) [cytoplasm] + 0.038 tRNA(Pro) [cytoplasm] + 0.028 tRNA(Gln) [cytoplasm] + 0.039 tRNA(Arg) [cytoplasm] + 0.088 tRNA(Ser) [cytoplasm] + 0.072 tRNA(Thr) [cytoplasm] + 0.085 tRNA(Val) [cytoplasm] + 0.016 tRNA(Trp) [cytoplasm] + 0.025 tRNA(Tyr) [cytoplasm] + 1.091 capacity pm_translation [cytoplasm] + 5.455 ADP [cytoplasm] + 0.05455 capacity pm_folding [cytoplasm] + 0.003 protein [endoplasmic reticulum] + 1.091 capacity pm_secretion [cytoplasm] + macromolecule YDR040C (P13587) [cell envelope] | several | - | - | -
V_EC_NAabcO_iso3: NAabcO_iso3_enzyme concentration (µmol) | macromolecule YDR040C (P13587) [cell envelope] + 4.5 fwd efficiency NAabcO_iso3_enzyme [cytoplasm] → 1.091 compartment density for ce [cell envelope] + 1.091 compartment density for cell [cell] | several | - | ENA1 | -
PROD_YDR041W: production reaction for YDR041W (µmol) | 0.011 Ala-tRNA(Ala) [cytoplasm] + 0.406 GTP [cytoplasm] + 0.812 H2O [cytoplasm] + 0.001 Cys-tRNA(Cys) [cytoplasm] + 0.013 Asp-tRNA(Asp) [cytoplasm] + 0.011 Glu-tRNA(Glu) [cytoplasm] + 0.008 Phe-tRNA(Phe) [cytoplasm] + 0.009 Gly-tRNA(Gly) [cytoplasm] + 0.005 His-tRNA(His) [cytoplasm] + 0.012 Ile-tRNA(Ile) [cytoplasm] + 0.016 Lys-tRNA(Lys) [cytoplasm] + 0.024 Leu-tRNA(Leu) [cytoplasm] + 0.004 Met-tRNA(Met) [cytoplasm] + 0.01 Asn-tRNA(Asn) [cytoplasm] + 0.011 Pro-tRNA(Pro) [cytoplasm] + 0.006 Gln-tRNA(Gln) [cytoplasm] + 0.014 Arg-tRNA(Arg) [cytoplasm] + 0.015 Ser-tRNA(Ser) [cytoplasm] + 0.011 Thr-tRNA(Thr) [cytoplasm] + 0.01 Val-tRNA(Val) [cytoplasm] + 0.002 Trp-tRNA(Trp) [cytoplasm] + 0.01 Tyr-tRNA(Tyr) [cytoplasm] + 0.406 ATP [cytoplasm] + 0.203 ATP [mitochondrion] + 0.203 H2O [mitochondrion] → 0.011 tRNA(Ala) [cytoplasm] + 0.406 GDP [cytoplasm] + 0.812 phosphate [cytoplasm] + 1.015 H+ [cytoplasm] + 0.001 tRNA(Cys) [cytoplasm] + 0.013 tRNA(Asp) [cytoplasm] + 0.011 tRNA(Glu) [cytoplasm] + 0.008 tRNA(Phe) [cytoplasm] + 0.009 tRNA(Gly) [cytoplasm] + 0.005 tRNA(His) [cytoplasm] + 0.012 tRNA(Ile) [cytoplasm] + 0.016 tRNA(Lys) [cytoplasm] + 0.024 tRNA(Leu) [cytoplasm] + 0.004 tRNA(Met) [cytoplasm] + 0.01 tRNA(Asn) [cytoplasm] + 0.011 tRNA(Pro) [cytoplasm] + 0.006 tRNA(Gln) [cytoplasm] + 0.014 tRNA(Arg) [cytoplasm] + 0.015 tRNA(Ser) [cytoplasm] + 0.011 tRNA(Thr) [cytoplasm] + 0.01 tRNA(Val) [cytoplasm] + 0.002 tRNA(Trp) [cytoplasm] + 0.01 tRNA(Tyr) [cytoplasm] + 0.203 capacity pm_translation [cytoplasm] + 0.406 ADP [cytoplasm] + 0.01015 capacity pm_folding [cytoplasm] + 0.01015 capacity pm_tom_translocation [cytoplasm] + 0.203 ADP [mitochondrion] + 0.203 phosphate [mitochondrion] + 0.203 H+ [mitochondrion] + 0.01015 capacity pm_tim23_translocation [cytoplasm] + macromolecule YDR041W (Q03201) [mitochondrion] | several | - | - | -
PROD_YDR044W: production reaction for YDR044W (µmol) | 0.018 Ala-tRNA(Ala) + 0.656 GTP + 0.984 H2O + 0.003 Cys-tRNA(Cys) + 0.023 Asp-tRNA(Asp) + 0.021 Glu-tRNA(Glu) + 0.015 Phe-tRNA(Phe) + 0.026 Gly-tRNA(Gly) + 0.012 His-tRNA(His) + 0.014 Ile-tRNA(Ile) + 0.019 Lys-tRNA(Lys) + 0.025 Leu-tRNA(Leu) + 0.008 Met-tRNA(Met) + 0.009 Asn-tRNA(Asn) + 0.022 Pro-tRNA(Pro) + 0.016 Gln-tRNA(Gln) + 0.021 Arg-tRNA(Arg) + 0.013 Ser-tRNA(Ser) + 0.024 Thr-tRNA(Thr) + 0.017 Val-tRNA(Val) + 0.008 Trp-tRNA(Trp) + 0.014 Tyr-tRNA(Tyr) + 0.328 ATP → 0.018 tRNA(Ala) + 0.656 GDP + 0.984 phosphate + 1.312 H+ + 0.003 tRNA(Cys) + 0.023 tRNA(Asp) + 0.021 tRNA(Glu) + 0.015 tRNA(Phe) + 0.026 tRNA(Gly) + 0.012 tRNA(His) + 0.014 tRNA(Ile) + 0.019 tRNA(Lys) + 0.025 tRNA(Leu) + 0.008 tRNA(Met) + 0.009 tRNA(Asn) + 0.022 tRNA(Pro) + 0.016 tRNA(Gln) + 0.021 tRNA(Arg) + 0.013 tRNA(Ser) + 0.024 tRNA(Thr) + 0.017 tRNA(Val) + 0.008 tRNA(Trp) + 0.014 tRNA(Tyr) + 0.328 capacity pm_translation + 0.328 ADP + 0.0164 capacity pm_folding + macromolecule YDR044W (P11353) | cytoplasm | - | - | -
V_EC_CPPPGO: CPPPGO_enzyme concentration (µmol) | macromolecule YDR044W (P11353) [cytoplasm] + 0.903304 fwd efficiency CPPPGO_enzyme [cytoplasm] → 0.328 compartment density for c [cytoplasm] + 0.328 compartment density for cell [cell] | several | - | HEM13 | -
PROD_YDR045C: production reaction for YDR045C (µmol) | 0.003 Ala-tRNA(Ala) [cytoplasm] + 0.22 GTP [cytoplasm] + 0.33 H2O [cytoplasm] + 0.008 Cys-tRNA(Cys) [cytoplasm] + 0.008 Asp-tRNA(Asp) [cytoplasm] + 0.007 Glu-tRNA(Glu) [cytoplasm] + 0.005 Phe-tRNA(Phe) [cytoplasm] + 0.009 Gly-tRNA(Gly) [cytoplasm] + 0.001 His-tRNA(His) [cytoplasm] + 0.005 Ile-tRNA(Ile) [cytoplasm] + 0.006 Lys-tRNA(Lys) [cytoplasm] + 0.007 Leu-tRNA(Leu) [cytoplasm] + 0.003 Met-tRNA(Met) [cytoplasm] + 0.006 Asn-tRNA(Asn) [cytoplasm] + 0.006 Pro-tRNA(Pro) [cytoplasm] + 0.004 Gln-tRNA(Gln) [cytoplasm] + 0.005 Arg-tRNA(Arg) [cytoplasm] + 0.007 Ser-tRNA(Ser) [cytoplasm] + 0.007 Thr-tRNA(Thr) [cytoplasm] + 0.005 Val-tRNA(Val) [cytoplasm] + 0.002 Trp-tRNA(Trp) [cytoplasm] + 0.006 Tyr-tRNA(Tyr) [cytoplasm] + 0.11 ATP [cytoplasm] → 0.003 tRNA(Ala) [cytoplasm] + 0.22 GDP [cytoplasm] + 0.33 phosphate [cytoplasm] + 0.44 H+ [cytoplasm] + 0.008 tRNA(Cys) [cytoplasm] + 0.008 tRNA(Asp) [cytoplasm] + 0.007 tRNA(Glu) [cytoplasm] + 0.005 tRNA(Phe) [cytoplasm] + 0.009 tRNA(Gly) [cytoplasm] + 0.001 tRNA(His) [cytoplasm] + 0.005 tRNA(Ile) [cytoplasm] + 0.006 tRNA(Lys) [cytoplasm] + 0.007 tRNA(Leu) [cytoplasm] + 0.003 tRNA(Met) [cytoplasm] + 0.006 tRNA(Asn) [cytoplasm] + 0.006 tRNA(Pro) [cytoplasm] + 0.004 tRNA(Gln) [cytoplasm] + 0.005 tRNA(Arg) [cytoplasm] + 0.007 tRNA(Ser) [cytoplasm] + 0.007 tRNA(Thr) [cytoplasm] + 0.005 tRNA(Val) [cytoplasm] + 0.002 tRNA(Trp) [cytoplasm] + 0.006 tRNA(Tyr) [cytoplasm] + 0.11 capacity pm_translation [cytoplasm] + 0.11 ADP [cytoplasm] + 0.0055 capacity pm_folding [cytoplasm] + macromolecule YDR045C (Q04307) [nucleus] | several | - | - | -
PROD_YDR046C: production reaction for YDR046C (µmol) | 0.045 Ala-tRNA(Ala) [cytoplasm] + 1.208 GTP [cytoplasm] + 4.228 H2O [cytoplasm] + 0.009 Cys-tRNA(Cys) [cytoplasm] + 0.02 Asp-tRNA(Asp) [cytoplasm] + 0.029 Glu-tRNA(Glu) [cytoplasm] + 0.043 Phe-tRNA(Phe) [cytoplasm] + 0.048 Gly-tRNA(Gly) [cytoplasm] + 0.011 His-tRNA(His) [cytoplasm] + 0.044 Ile-tRNA(Ile) [cytoplasm] + 0.028 Lys-tRNA(Lys) [cytoplasm] + 0.052 Leu-tRNA(Leu) [cytoplasm] + 0.021 Met-tRNA(Met) [cytoplasm] + 0.029 Asn-tRNA(Asn) [cytoplasm] + 0.02 Pro-tRNA(Pro) [cytoplasm] + 0.013 Gln-tRNA(Gln) [cytoplasm] + 0.025 Arg-tRNA(Arg) [cytoplasm] + 0.053 Ser-tRNA(Ser) [cytoplasm] + 0.027 Thr-tRNA(Thr) [cytoplasm] + 0.05 Val-tRNA(Val) [cytoplasm] + 0.01 Trp-tRNA(Trp) [cytoplasm] + 0.027 Tyr-tRNA(Tyr) [cytoplasm] + 3.02 ATP [cytoplasm] + 0.001 GPI anchored protein (1 short and 1 long chain FAs) [endoplasmic reticulum] + 0.002 protein N-glycosylated [cell envelope] → 0.045 tRNA(Ala) [cytoplasm] + 1.208 GDP [cytoplasm] + 4.228 phosphate [cytoplasm] + 4.832 H+ [cytoplasm] + 0.009 tRNA(Cys) [cytoplasm] + 0.02 tRNA(Asp) [cytoplasm] + 0.029 tRNA(Glu) [cytoplasm] + 0.043 tRNA(Phe) [cytoplasm] + 0.048 tRNA(Gly) [cytoplasm] + 0.011 tRNA(His) [cytoplasm] + 0.044 tRNA(Ile) [cytoplasm] + 0.028 tRNA(Lys) [cytoplasm] + 0.052 tRNA(Leu) [cytoplasm] + 0.021 tRNA(Met) [cytoplasm] + 0.029 tRNA(Asn) [cytoplasm] + 0.02 tRNA(Pro) [cytoplasm] + 0.013 tRNA(Gln) [cytoplasm] + 0.025 tRNA(Arg) [cytoplasm] + 0.053 tRNA(Ser) [cytoplasm] + 0.027 tRNA(Thr) [cytoplasm] + 0.05 tRNA(Val) [cytoplasm] + 0.01 tRNA(Trp) [cytoplasm] + 0.027 tRNA(Tyr) [cytoplasm] + 0.604 capacity pm_translation [cytoplasm] + 3.02 ADP [cytoplasm] + 0.0302 capacity pm_folding [cytoplasm] + 0.003 protein [endoplasmic reticulum] + 0.604 capacity pm_secretion [cytoplasm] + macromolecule YDR046C (P41815) [cell envelope] | several | - | - | -
V_EC_THRtm_iso1: THRtm_iso1_enzyme concentration (µmol) | macromolecule YDR046C (P41815) [cell envelope] + 45 fwd efficiency THRtm_iso1_enzyme [cytoplasm] → 0.604 compartment density for ce [cell envelope] + 0.604 compartment density for cell [cell] | several | - | BAP3 | -
V_EC_TYRt2r_iso4: TYRt2r_iso4_enzyme concentration (µmol) | macromolecule YDR046C (P41815) [cell envelope] → 0.604 compartment density for ce [cell envelope] + 0.604 compartment density for cell [cell] | several | - | BAP3 | -
V_EC_METt2r_iso3: METt2r_iso3_enzyme concentration (µmol) | macromolecule YDR046C (P41815) [cell envelope] → 0.604 compartment density for ce [cell envelope] + 0.604 compartment density for cell [cell] | several | - | BAP3 | -
V_EC_METtm_iso1: METtm_iso1_enzyme concentration (µmol) | macromolecule YDR046C (P41815) [cell envelope] + 235.041 fwd efficiency METtm_iso1_enzyme [cytoplasm] → 0.604 compartment density for ce [cell envelope] + 0.604 compartment density for cell [cell] | several | - | BAP3 | -
V_EC_CYSt2r_iso4: CYSt2r_iso4_enzyme concentration (µmol) | macromolecule YDR046C (P41815) [cell envelope] → 0.604 compartment density for ce [cell envelope] + 0.604 compartment density for cell [cell] | several | - | BAP3 | -
V_EC_PHEt2r_iso3: PHEt2r_iso3_enzyme concentration (µmol) | macromolecule YDR046C (P41815) [cell envelope] → 0.604 compartment density for ce [cell envelope] + 0.604 compartment density for cell [cell] | several | - | BAP3 | -
V_EC_LEUt2r_iso4: LEUt2r_iso4_enzyme concentration (µmol) | macromolecule YDR046C (P41815) [cell envelope] → 0.604 compartment density for ce [cell envelope] + 0.604 compartment density for cell [cell] | several | - | BAP3 | -
V_EC_VALt2r_iso4: VALt2r_iso4_enzyme concentration (µmol) | macromolecule YDR046C (P41815) [cell envelope] → 0.604 compartment density for ce [cell envelope] + 0.604 compartment density for cell [cell] | several | - | BAP3 | -
V_EC_ILEt2r_iso4: ILEt2r_iso4_enzyme concentration (µmol) | macromolecule YDR046C (P41815) [cell envelope] → 0.604 compartment density for ce [cell envelope] + 0.604 compartment density for cell [cell] | several | - | BAP3 | -
V_EC_TRPt2r_iso3: TRPt2r_iso3_enzyme concentration (µmol) | macromolecule YDR046C (P41815) [cell envelope] → 0.604 compartment density for ce [cell envelope] + 0.604 compartment density for cell [cell] | several | - | BAP3 | -
PROD_YDR047W: production reaction for YDR047W (µmol) | 0.02 Ala-tRNA(Ala) + 0.724 GTP + 1.086 H2O + 0.006 Cys-tRNA(Cys) + 0.02 Asp-tRNA(Asp) + 0.026 Glu-tRNA(Glu) + 0.021 Phe-tRNA(Phe) + 0.029 Gly-tRNA(Gly) + 0.006 His-tRNA(His) + 0.025 Ile-tRNA(Ile) + 0.024 Lys-tRNA(Lys) + 0.031 Leu-tRNA(Leu) + 0.014 Met-tRNA(Met) + 0.01 Asn-tRNA(Asn) + 0.021 Pro-tRNA(Pro) + 0.016 Gln-tRNA(Gln) + 0.021 Arg-tRNA(Arg) + 0.016 Ser-tRNA(Ser) + 0.011 Thr-tRNA(Thr) + 0.027 Val-tRNA(Val) + 0.008 Trp-tRNA(Trp) + 0.01 Tyr-tRNA(Tyr) + 0.362 ATP → 0.02 tRNA(Ala) + 0.724 GDP + 1.086 phosphate + 1.448 H+ + 0.006 tRNA(Cys) + 0.02 tRNA(Asp) + 0.026 tRNA(Glu) + 0.021 tRNA(Phe) + 0.029 tRNA(Gly) + 0.006 tRNA(His) + 0.025 tRNA(Ile) + 0.024 tRNA(Lys) + 0.031 tRNA(Leu) + 0.014 tRNA(Met) + 0.01 tRNA(Asn) + 0.021 tRNA(Pro) + 0.016 tRNA(Gln) + 0.021 tRNA(Arg) + 0.016 tRNA(Ser) + 0.011 tRNA(Thr) + 0.027 tRNA(Val) + 0.008 tRNA(Trp) + 0.01 tRNA(Tyr) + 0.362 capacity pm_translation + 0.362 ADP + 0.0181 capacity pm_folding + macromolecule YDR047W (P32347) | cytoplasm | - | - | -
V_EC_UPPDC1: UPPDC1_enzyme concentration (µmol) | macromolecule YDR047W (P32347) [cytoplasm] + 0.935074 fwd efficiency UPPDC1_enzyme [cytoplasm] → 0.362 compartment density for c [cytoplasm] + 0.362 compartment density for cell [cell] | several | - | HEM12 | -
PROD_YDR050C: production reaction for YDR050C (µmol) | 0.025 Ala-tRNA(Ala) + 0.496 GTP + 0.744 H2O + 0.002 Cys-tRNA(Cys) + 0.015 Asp-tRNA(Asp) + 0.017 Glu-tRNA(Glu) + 0.011 Phe-tRNA(Phe) + 0.022 Gly-tRNA(Gly) + 0.003 His-tRNA(His) + 0.015 Ile-tRNA(Ile) + 0.021 Lys-tRNA(Lys) + 0.019 Leu-tRNA(Leu) + 0.001 Met-tRNA(Met) + 0.012 Asn-tRNA(Asn) + 0.007 Pro-tRNA(Pro) + 0.007 Gln-tRNA(Gln) + 0.008 Arg-tRNA(Arg) + 0.016 Ser-tRNA(Ser) + 0.012 Thr-tRNA(Thr) + 0.026 Val-tRNA(Val) + 0.003 Trp-tRNA(Trp) + 0.006 Tyr-tRNA(Tyr) + 0.248 ATP → 0.025 tRNA(Ala) + 0.496 GDP + 0.744 phosphate + 0.992 H+ + 0.002 tRNA(Cys) + 0.015 tRNA(Asp) + 0.017 tRNA(Glu) + 0.011 tRNA(Phe) + 0.022 tRNA(Gly) + 0.003 tRNA(His) + 0.015 tRNA(Ile) + 0.021 tRNA(Lys) + 0.019 tRNA(Leu) + 0.001 tRNA(Met) + 0.012 tRNA(Asn) + 0.007 tRNA(Pro) + 0.007 tRNA(Gln) + 0.008 tRNA(Arg) + 0.016 tRNA(Ser) + 0.012 tRNA(Thr) + 0.026 tRNA(Val) + 0.003 tRNA(Trp) + 0.006 tRNA(Tyr) + 0.248 capacity pm_translation + 0.248 ADP + 0.0124 capacity pm_folding + macromolecule YDR050C (P00942) | cytoplasm | - | - | -
V_EC_TPI: TPI_enzyme concentration (µmol) | macromolecule YDR050C (P00942) [cytoplasm] + 54.5184 fwd efficiency TPI_enzyme [cytoplasm] + 16.3555 rev efficiency TPI_enzyme [cytoplasm] → 0.248 compartment density for c [cytoplasm] + 0.248 compartment density for cell [cell] | several | - | TPI1 | -
PROD_YDR058C: production reaction for YDR058C (µmol) | 0.01 Ala-tRNA(Ala) [cytoplasm] + 0.652 GTP [cytoplasm] + 1.304 H2O [cytoplasm] + 0.008 Cys-tRNA(Cys) [cytoplasm] + 0.024 Asp-tRNA(Asp) [cytoplasm] + 0.013 Glu-tRNA(Glu) [cytoplasm] + 0.016 Phe-tRNA(Phe) [cytoplasm] + 0.016 Gly-tRNA(Gly) [cytoplasm] + 0.007 His-tRNA(His) [cytoplasm] + 0.025 Ile-tRNA(Ile) [cytoplasm] + 0.032 Lys-tRNA(Lys) [cytoplasm] + 0.029 Leu-tRNA(Leu) [cytoplasm] + 0.008 Met-tRNA(Met) [cytoplasm] + 0.024 Asn-tRNA(Asn) [cytoplasm] + 0.013 Pro-tRNA(Pro) [cytoplasm] + 0.007 Gln-tRNA(Gln) [cytoplasm] + 0.01 Arg-tRNA(Arg) [cytoplasm] + 0.024 Ser-tRNA(Ser) [cytoplasm] + 0.018 Thr-tRNA(Thr) [cytoplasm] + 0.021 Val-tRNA(Val) [cytoplasm] + 0.006 Trp-tRNA(Trp) [cytoplasm] + 0.015 Tyr-tRNA(Tyr) [cytoplasm] + 0.652 ATP [cytoplasm] + 0.326 ATP [mitochondrion] + 0.326 H2O [mitochondrion] → 0.01 tRNA(Ala) [cytoplasm] + 0.652 GDP [cytoplasm] + 1.304 phosphate [cytoplasm] + 1.63 H+ [cytoplasm] + 0.008 tRNA(Cys) [cytoplasm] + 0.024 tRNA(Asp) [cytoplasm] + 0.013 tRNA(Glu) [cytoplasm] + 0.016 tRNA(Phe) [cytoplasm] + 0.016 tRNA(Gly) [cytoplasm] + 0.007 tRNA(His) [cytoplasm] + 0.025 tRNA(Ile) [cytoplasm] + 0.032 tRNA(Lys) [cytoplasm] + 0.029 tRNA(Leu) [cytoplasm] + 0.008 tRNA(Met) [cytoplasm] + 0.024 tRNA(Asn) [cytoplasm] + 0.013 tRNA(Pro) [cytoplasm] + 0.007 tRNA(Gln) [cytoplasm] + 0.01 tRNA(Arg) [cytoplasm] + 0.024 tRNA(Ser) [cytoplasm] + 0.018 tRNA(Thr) [cytoplasm] + 0.021 tRNA(Val) [cytoplasm] + 0.006 tRNA(Trp) [cytoplasm] + 0.015 tRNA(Tyr) [cytoplasm] + 0.326 capacity pm_translation [cytoplasm] + 0.652 ADP [cytoplasm] + 0.0163 capacity pm_folding [cytoplasm] + 0.0163 capacity pm_tom_translocation [cytoplasm] + 0.326 ADP [mitochondrion] + 0.326 phosphate [mitochondrion] + 0.326 H+ [mitochondrion] + 0.0163 capacity pm_tim23_translocation [cytoplasm] + macromolecule YDR058C (P54857) [mitochondrion] | several | - | - | -
V_EC_r_3306: r_3306_enzyme concentration (µmol) | macromolecule YDR058C (P54857) [mitochondrion] + 168.606 fwd efficiency r_3306_enzyme [cytoplasm] → 0.326 compartment density for m [mitochondrion] + 0.326 compartment density for cell [cell] | several | - | TGL2 | -
V_EC_r_3305: r_3305_enzyme concentration (µmol) | macromolecule YDR058C (P54857) [mitochondrion] + 168.606 fwd efficiency r_3305_enzyme [cytoplasm] → 0.326 compartment density for m [mitochondrion] + 0.326 compartment density for cell [cell] | several | - | TGL2 | -
V_EC_r_3304: r_3304_enzyme concentration (µmol) | macromolecule YDR058C (P54857) [mitochondrion] + 168.606 fwd efficiency r_3304_enzyme [cytoplasm] → 0.326 compartment density for m [mitochondrion] + 0.326 compartment density for cell [cell] | several | - | TGL2 | -
V_EC_r_3307: r_3307_enzyme concentration (µmol) | macromolecule YDR058C (P54857) [mitochondrion] + 168.606 fwd efficiency r_3307_enzyme [cytoplasm] → 0.326 compartment density for m [mitochondrion] + 0.326 compartment density for cell [cell] | several | - | TGL2 | -
PROD_YDR062W: production reaction for YDR062W (µmol) | 0.031 Ala-tRNA(Ala) [cytoplasm] + 1.122 GTP [cytoplasm] + 1.683 H2O [cytoplasm] + 0.014 Cys-tRNA(Cys) [cytoplasm] + 0.033 Asp-tRNA(Asp) [cytoplasm] + 0.029 Glu-tRNA(Glu) [cytoplasm] + 0.024 Phe-tRNA(Phe) [cytoplasm] + 0.041 Gly-tRNA(Gly) [cytoplasm] + 0.012 His-tRNA(His) [cytoplasm] + 0.039 Ile-tRNA(Ile) [cytoplasm] + 0.033 Lys-tRNA(Lys) [cytoplasm] + 0.058 Leu-tRNA(Leu) [cytoplasm] + 0.014 Met-tRNA(Met) [cytoplasm] + 0.019 Asn-tRNA(Asn) [cytoplasm] + 0.03 Pro-tRNA(Pro) [cytoplasm] + 0.017 Gln-tRNA(Gln) [cytoplasm] + 0.034 Arg-tRNA(Arg) [cytoplasm] + 0.04 Ser-tRNA(Ser) [cytoplasm] + 0.029 Thr-tRNA(Thr) [cytoplasm] + 0.034 Val-tRNA(Val) [cytoplasm] + 0.004 Trp-tRNA(Trp) [cytoplasm] + 0.026 Tyr-tRNA(Tyr) [cytoplasm] + 0.001 pyridoxal 5'-phosphate [cytoplasm] + 0.561 ATP [cytoplasm] → 0.031 tRNA(Ala) [cytoplasm] + 1.122 GDP [cytoplasm] + 1.683 phosphate [cytoplasm] + 2.244 H+ [cytoplasm] + 0.014 tRNA(Cys) [cytoplasm] + 0.033 tRNA(Asp) [cytoplasm] + 0.029 tRNA(Glu) [cytoplasm] + 0.024 tRNA(Phe) [cytoplasm] + 0.041 tRNA(Gly) [cytoplasm] + 0.012 tRNA(His) [cytoplasm] + 0.039 tRNA(Ile) [cytoplasm] + 0.033 tRNA(Lys) [cytoplasm] + 0.058 tRNA(Leu) [cytoplasm] + 0.014 tRNA(Met) [cytoplasm] + 0.019 tRNA(Asn) [cytoplasm] + 0.03 tRNA(Pro) [cytoplasm] + 0.017 tRNA(Gln) [cytoplasm] + 0.034 tRNA(Arg) [cytoplasm] + 0.04 tRNA(Ser) [cytoplasm] + 0.029 tRNA(Thr) [cytoplasm] + 0.034 tRNA(Val) [cytoplasm] + 0.004 tRNA(Trp) [cytoplasm] + 0.026 tRNA(Tyr) [cytoplasm] + 0.561 capacity pm_translation [cytoplasm] + 0.561 ADP [cytoplasm] + 0.02805 capacity pm_folding [cytoplasm] + macromolecule YDR062W (P40970) [endoplasmic reticulum] | several | - | - | -
V_EC_r_0993_iso2: r_0993_iso2_enzyme concentration (µmol) | macromolecule YDR062W (P40970) [endoplasmic reticulum] + macromolecule YMR296C (P25045) [endoplasmic reticulum] + 1.02567 fwd efficiency r_0993_iso2_enzyme [cytoplasm] → 1.119 compartment density for er [endoplasmic reticulum] + 1.119 compartment density for cell [cell] | several | - | LCB2 and LCB1 | -
PROD_YDR064W: production reaction for YDR064W (µmol) | 0.015 Ala-tRNA(Ala) + 0.302 GTP + 0.453 H2O + 0.004 Asp-tRNA(Asp) + 0.007 Glu-tRNA(Glu) + 0.002 Phe-tRNA(Phe) + 0.008 Gly-tRNA(Gly) + 0.004 His-tRNA(His) + 0.013 Ile-tRNA(Ile) + 0.013 Lys-tRNA(Lys) + 0.014 Leu-tRNA(Leu) + 0.003 Met-tRNA(Met) + 0.006 Asn-tRNA(Asn) + 0.007 Pro-tRNA(Pro) + 0.003 Gln-tRNA(Gln) + 0.014 Arg-tRNA(Arg) + 0.014 Ser-tRNA(Ser) + 0.005 Thr-tRNA(Thr) + 0.01 Val-tRNA(Val) + 0.002 Trp-tRNA(Trp) + 0.007 Tyr-tRNA(Tyr) + 0.151 ATP → 0.015 tRNA(Ala) + 0.302 GDP + 0.453 phosphate + 0.604 H+ + 0.004 tRNA(Asp) + 0.007 tRNA(Glu) + 0.002 tRNA(Phe) + 0.008 tRNA(Gly) + 0.004 tRNA(His) + 0.013 tRNA(Ile) + 0.013 tRNA(Lys) + 0.014 tRNA(Leu) + 0.003 tRNA(Met) + 0.006 tRNA(Asn) + 0.007 tRNA(Pro) + 0.003 tRNA(Gln) + 0.014 tRNA(Arg) + 0.014 tRNA(Ser) + 0.005 tRNA(Thr) + 0.01 tRNA(Val) + 0.002 tRNA(Trp) + 0.007 tRNA(Tyr) + 0.151 capacity pm_translation + 0.151 ADP + 0.00755 capacity pm_folding + macromolecule YDR064W (P05756) | cytoplasm | - | - | -
PROD_YDR071C: production reaction for YDR071C (µmol) | 0.007 Ala-tRNA(Ala) + 0.382 GTP + 0.573 H2O + 0.002 Cys-tRNA(Cys) + 0.005 Asp-tRNA(Asp) + 0.023 Glu-tRNA(Glu) + 0.006 Phe-tRNA(Phe) + 0.009 Gly-tRNA(Gly) + 0.006 His-tRNA(His) + 0.026 Ile-tRNA(Ile) + 0.016 Lys-tRNA(Lys) + 0.019 Leu-tRNA(Leu) + 0.005 Met-tRNA(Met) + 0.011 Asn-tRNA(Asn) + 0.009 Pro-tRNA(Pro) + 0.007 Gln-tRNA(Gln) + 0.006 Arg-tRNA(Arg) + 0.013 Ser-tRNA(Ser) + 0.007 Thr-tRNA(Thr) + 0.007 Val-tRNA(Val) + 0.001 Trp-tRNA(Trp) + 0.006 Tyr-tRNA(Tyr) + 0.191 ATP → 0.007 tRNA(Ala) + 0.382 GDP + 0.573 phosphate + 0.764 H+ + 0.002 tRNA(Cys) + 0.005 tRNA(Asp) + 0.023 tRNA(Glu) + 0.006 tRNA(Phe) + 0.009 tRNA(Gly) + 0.006 tRNA(His) + 0.026 tRNA(Ile) + 0.016 tRNA(Lys) + 0.019 tRNA(Leu) + 0.005 tRNA(Met) + 0.011 tRNA(Asn) + 0.009 tRNA(Pro) + 0.007 tRNA(Gln) + 0.006 tRNA(Arg) + 0.013 tRNA(Ser) + 0.007 tRNA(Thr) + 0.007 tRNA(Val) + 0.001 tRNA(Trp) + 0.006 tRNA(Tyr) + 0.191 capacity pm_translation + 0.191 ADP + 0.00955 capacity pm_folding + macromolecule YDR071C (Q12447) | cytoplasm | - | - | -
V_EC_DIAT: DIAT_enzyme concentration (µmol) | macromolecule YDR071C (Q12447) [cytoplasm] + 9.486 fwd efficiency DIAT_enzyme [cytoplasm] → 0.191 compartment density for c [cytoplasm] + 0.191 compartment density for cell [cell] | several | - | PAA1 | -
PROD_YDR072C: production reaction for YDR072C (µmol) | 0.029 Ala-tRNA(Ala) [cytoplasm] + 1.054 GTP [cytoplasm] + 1.581 H2O [cytoplasm] + 0.005 Cys-tRNA(Cys) [cytoplasm] + 0.025 Asp-tRNA(Asp) [cytoplasm] + 0.016 Glu-tRNA(Glu) [cytoplasm] + 0.056 Phe-tRNA(Phe) [cytoplasm] + 0.026 Gly-tRNA(Gly) [cytoplasm] + 0.019 His-tRNA(His) [cytoplasm] + 0.042 Ile-tRNA(Ile) [cytoplasm] + 0.024 Lys-tRNA(Lys) [cytoplasm] + 0.054 Leu-tRNA(Leu) [cytoplasm] + 0.011 Met-tRNA(Met) [cytoplasm] + 0.031 Asn-tRNA(Asn) [cytoplasm] + 0.027 Pro-tRNA(Pro) [cytoplasm] + 0.013 Gln-tRNA(Gln) [cytoplasm] + 0.018 Arg-tRNA(Arg) [cytoplasm] + 0.041 Ser-tRNA(Ser) [cytoplasm] + 0.029 Thr-tRNA(Thr) [cytoplasm] + 0.028 Val-tRNA(Val) [cytoplasm] + 0.014 Trp-tRNA(Trp) [cytoplasm] + 0.019 Tyr-tRNA(Tyr) [cytoplasm] + 0.527 ATP [cytoplasm] → 0.029 tRNA(Ala) [cytoplasm] + 1.054 GDP [cytoplasm] + 1.581 phosphate [cytoplasm] + 2.108 H+ [cytoplasm] + 0.005 tRNA(Cys) [cytoplasm] + 0.025 tRNA(Asp) [cytoplasm] + 0.016 tRNA(Glu) [cytoplasm] + 0.056 tRNA(Phe) [cytoplasm] + 0.026 tRNA(Gly) [cytoplasm] + 0.019 tRNA(His) [cytoplasm] + 0.042 tRNA(Ile) [cytoplasm] + 0.024 tRNA(Lys) [cytoplasm] + 0.054 tRNA(Leu) [cytoplasm] + 0.011 tRNA(Met) [cytoplasm] + 0.031 tRNA(Asn) [cytoplasm] + 0.027 tRNA(Pro) [cytoplasm] + 0.013 tRNA(Gln) [cytoplasm] + 0.018 tRNA(Arg) [cytoplasm] + 0.041 tRNA(Ser) [cytoplasm] + 0.029 tRNA(Thr) [cytoplasm] + 0.028 tRNA(Val) [cytoplasm] + 0.014 tRNA(Trp) [cytoplasm] + 0.019 tRNA(Tyr) [cytoplasm] + 0.527 capacity pm_translation [cytoplasm] + 0.527 ADP [cytoplasm] + 0.02635 capacity pm_folding [cytoplasm] + macromolecule YDR072C (P38954) [Golgi] | several | - | - | -
V_EC_r_3366: r_3366_enzyme concentration (µmol) | macromolecule YDR072C (P38954) [Golgi] + 45 fwd efficiency r_3366_enzyme [cytoplasm] → 0.527 compartment density for g [Golgi] + 0.527 compartment density for cell [cell] | several | - | IPT1 | -
V_EC_r_3391: r_3391_enzyme concentration (µmol) | macromolecule YDR072C (P38954) [Golgi] + 45 fwd efficiency r_3391_enzyme [cytoplasm] → 0.527 compartment density for g [Golgi] + 0.527 compartment density for cell [cell] | several | - | IPT1 | -
V_EC_r_3411: r_3411_enzyme concentration (µmol) | macromolecule YDR072C (P38954) [Golgi] + 45 fwd efficiency r_3411_enzyme [cytoplasm] → 0.527 compartment density for g [Golgi] + 0.527 compartment density for cell [cell] | several | - | IPT1 | -
V_EC_r_3384: r_3384_enzyme concentration (µmol) | macromolecule YDR072C (P38954) [Golgi] + 45 fwd efficiency r_3384_enzyme [cytoplasm] → 0.527 compartment density for g [Golgi] + 0.527 compartment density for cell [cell] | several | - | IPT1 | -
V_EC_r_3408: r_3408_enzyme concentration (µmol) | macromolecule YDR072C (P38954) [Golgi] + 45 fwd efficiency r_3408_enzyme [cytoplasm] → 0.527 compartment density for g [Golgi] + 0.527 compartment density for cell [cell] | several | - | IPT1 | -
V_EC_r_3369: r_3369_enzyme concentration (µmol) | macromolecule YDR072C (P38954) [Golgi] + 45 fwd efficiency r_3369_enzyme [cytoplasm] → 0.527 compartment density for g [Golgi] + 0.527 compartment density for cell [cell] | several | - | IPT1 | -
V_EC_r_3418: r_3418_enzyme concentration (µmol) | macromolecule YDR072C (P38954) [Golgi] + 45 fwd efficiency r_3418_enzyme [cytoplasm] → 0.527 compartment density for g [Golgi] + 0.527 compartment density for cell [cell] | several | - | IPT1 | -
V_EC_r_3421: r_3421_enzyme concentration (µmol) | macromolecule YDR072C (P38954) [Golgi] + 45 fwd efficiency r_3421_enzyme [cytoplasm] → 0.527 compartment density for g [Golgi] + 0.527 compartment density for cell [cell] | several | - | IPT1 | -
V_EC_r_3374: r_3374_enzyme concentration (µmol) | macromolecule YDR072C (P38954) [Golgi] + 45 fwd efficiency r_3374_enzyme [cytoplasm] → 0.527 compartment density for g [Golgi] + 0.527 compartment density for cell [cell] | several | - | IPT1 | -
V_EC_r_3390: r_3390_enzyme concentration (µmol) | macromolecule YDR072C (P38954) [Golgi] + 45 fwd efficiency r_3390_enzyme [cytoplasm] → 0.527 compartment density for g [Golgi] + 0.527 compartment density for cell [cell] | several | - | IPT1 | -
V_EC_r_3373: r_3373_enzyme concentration (µmol) | macromolecule YDR072C (P38954) [Golgi] + 45 fwd efficiency r_3373_enzyme [cytoplasm] → 0.527 compartment density for g [Golgi] + 0.527 compartment density for cell [cell] | several | - | IPT1 | -
V_EC_r_3359: r_3359_enzyme concentration (µmol) | macromolecule YDR072C (P38954) [Golgi] + 45 fwd efficiency r_3359_enzyme [cytoplasm] → 0.527 compartment density for g [Golgi] + 0.527 compartment density for cell [cell] | several | - | IPT1 | -
V_EC_r_3386: r_3386_enzyme concentration (µmol) | macromolecule YDR072C (P38954) [Golgi] + 45 fwd efficiency r_3386_enzyme [cytoplasm] → 0.527 compartment density for g [Golgi] + 0.527 compartment density for cell [cell] | several | - | IPT1 | -
V_EC_r_3404: r_3404_enzyme concentration (µmol) | macromolecule YDR072C (P38954) [Golgi] + 45 fwd efficiency r_3404_enzyme [cytoplasm] → 0.527 compartment density for g [Golgi] + 0.527 compartment density for cell [cell] | several | - | IPT1 | -
V_EC_r_3377: r_3377_enzyme concentration (µmol) | macromolecule YDR072C (P38954) [Golgi] + 45 fwd efficiency r_3377_enzyme [cytoplasm] → 0.527 compartment density for g [Golgi] + 0.527 compartment density for cell [cell] | several | - | IPT1 | -
V_EC_r_3360: r_3360_enzyme concentration (µmol) | macromolecule YDR072C (P38954) [Golgi] + 45 fwd efficiency r_3360_enzyme [cytoplasm] → 0.527 compartment density for g [Golgi] + 0.527 compartment density for cell [cell] | several | - | IPT1 | -
V_EC_r_3380: r_3380_enzyme concentration (µmol) | macromolecule YDR072C (P38954) [Golgi] + 45 fwd efficiency r_3380_enzyme [cytoplasm] → 0.527 compartment density for g [Golgi] + 0.527 compartment density for cell [cell] | several | - | IPT1 | -